11172 (SBRG/Pseudomonas_putida_GEMs): Cofactor and Prosthetic Group Biosynthesis, Queuosine biosynthesis
Organism: an organism or community that the file does not name
9 reactions and 3 genes.
The model file names no subsystems; reactions are grouped by the subsystem or pathway that their identifiers have in BiGG, VMH, KEGG or MetaCyc, so a group may be only a fragment of its pathway.

- 7-aminomethyl-7-deazaguanine + TRNA(His) → Guanine + L Histidyl tRNA His preQ1 modified in the cytosol. tRNA guanosine34 transglycosylase trnahis (EC 2.4.2.29), encoded by PP_0833.
- S-Adenosyl-L-methionine + L Histidyl tRNA His preQ1 modified → Adenine + 2 H+ + L-Methionine + L Histidyl tRNA His epoxyqueuosine34 in the cytosol. S adenosylmethioninetRNA ribosyltransferase isomerase trnahis, encoded by PP_0832.
- H+ + Nicotinamide adenine dinucleotide - reduced + L Histidyl tRNA His epoxyqueuosine34 → H2O + Nicotinamide adenine dinucleotide + L Histidyl tRNA His queuosine34 in the cytosol. epoxyqueuosine reductase trnahis, encoded by PP_4900.
- 7-aminomethyl-7-deazaguanine + TRNA(Tyr) → Guanine + TRNA Tyr preQ1 modified in the cytosol. tRNA guanosine34 transglycosylase trnatyr (EC 2.4.2.29), encoded by PP_0833.
- S-Adenosyl-L-methionine + TRNA Tyr preQ1 modified → Adenine + 2 H+ + L-Methionine + Trnatyr epoxyqueuosine34 in the cytosol. S adenosylmethioninetRNA ribosyltransferase isomerase trnatyr, encoded by PP_0832.
- H+ + Nicotinamide adenine dinucleotide - reduced + Trnatyr epoxyqueuosine34 → H2O + Nicotinamide adenine dinucleotide + TRNA tyr queuosine34 in the cytosol. epoxyqueuosine reductase trnatyr, encoded by PP_4900.
- 7-aminomethyl-7-deazaguanine + TRNA(Asp) → Guanine + TRNA Asp preQ1 modified in the cytosol. tRNA guanosine34 transglycosylase trnaasp (EC 2.4.2.29), encoded by PP_0833.
- S-Adenosyl-L-methionine + TRNA Asp preQ1 modified → Adenine + 2 H+ + L-Methionine + Trnaasp epoxyqueuosine34 in the cytosol. S adenosylmethioninetRNA ribosyltransferase isomerase trnaasp, encoded by PP_0832.
- H+ + Nicotinamide adenine dinucleotide - reduced + Trnaasp epoxyqueuosine34 → H2O + Nicotinamide adenine dinucleotide + TRNA asp queuosine34 in the cytosol. epoxyqueuosine reductase trnaasp, encoded by PP_4900.

Genes: PP_4900, PP_0832, PP_0833